AGORA2 Helicobacter pylori NQ1712: Citric acid cycle
Organism: Helicobacter pylori NQ1712
17 reactions and 14 genes.
Reactions are grouped by the subsystem they have in other AGORA2 strains.

1. aconitase (half-reaction A, Citrate hydro-lyase), EC 4.2.1.3
   Citrate ⇌ cis-Aconitate + H2O  (cytoplasm)
   Genes: HPNQ1712_RS08030

2. aconitase (half-reaction B, Isocitrate hydro-lyase), EC 4.2.1.3
   cis-Aconitate + H2O ⇌ Isocitrate  (cytoplasm)
   Genes: HPNQ1712_RS08030

3. Isocitrate Dehydrogenase (NADP), EC 1.1.1.42
   Isocitrate + NADP+ → 2-Oxoglutarate + CO2 + NADPH  (cytoplasm)
   Genes: 981213.3.393_7.peg

4. 2-oxoglutarate synthase (rev), EC 1.2.7.3
   CO2 + Reduced ferredoxin + Succinyl-CoA ⇌ 2-Oxoglutarate + CoA + Oxidized ferredoxin + H+  (cytoplasm)
   Genes: 981213.3.241_14.peg or 981213.3.242_15.peg

5. Oxaloacetate synthase, reversible, EC 2.3.3.1, 2.3.3.3, 4.1.3.7
   Citrate + CoA + H+ ⇌ Acetyl-CoA + H2O + Oxaloacetate  (cytoplasm)
   Genes: 981213.3.394.peg

6. (S)-Malate:FAD oxidoreductase, EC 1.1.5.4
   FAD + L-malate ⇌ FADH2 + Oxaloacetate  (cytoplasm)
   Genes: WP_000061451.1 or HPNQ1712_RS00020

7. ITP oxaloacetate carboxy lyase adding ITP phosphoenolpyruvate forming, irreversible
   ITP(3-) + Oxaloacetate → CO2 + IDP(3-) + Phosphoenolpyruvate  (cytoplasm)
   Genes: HPNQ1712_RS04830

8. succinate dehyrdogenase, EC 1.3.99.1
   FADH2 + Ubiquinone-8 ⇌ FAD + Ubiquinol-8  (cytoplasm)
   Genes: HPNQ1712_RS06620 and unknown gene

9. fumarate reductase, EC 1.3.99.1
   Fumarate + Menaquinol 8 → Menaquinone 8 + Succinate  (cytoplasm)
   Genes: 981213.3.1261_25.peg

10. Malate dehydrogenase (menaquinone 8 as acceptor), EC 1.1.5.4
   L-malate + Menaquinone 8 → Menaquinol 8 + Oxaloacetate  (cytoplasm)
   Genes: 981213.3.4_40.peg

11. succinate dehydrogenase (irreversible) (menaquinone8)
   Menaquinone 8 + Succinate → Fumarate + Menaquinol 8  (cytoplasm)
   Genes: 981213.3.1259_27.peg or 981213.3.1260_27.peg

12. fumarate reductase, EC 1.3.99.1
   2-Demethylmenaquinol 8 + Fumarate → 2-Demethylmenaquinone 8 + Succinate  (cytoplasm)
   Genes: 981213.3.1261_25.peg

13. succinate dehydrogenase
   FAD + Succinate → FADH2 + Fumarate  (cytoplasm)
   Genes: HPNQ1712_RS06620 and unknown genes

14. fumarate reductase, EC 1.3.99.1
   Fumarate + Ubiquinol-8 → Ubiquinone-8 + Succinate  (cytoplasm)

15. succinate dehydrogenase (irreversible), EC 1.3.5.2
   Ubiquinone-8 + Succinate → Fumarate + Ubiquinol-8  (cytoplasm)
   Genes: 981213.3.1259_27.peg or 981213.3.1260_27.peg

16. Fumarase, EC 4.2.1.2
   Fumarate + H2O ⇌ L-malate  (cytoplasm)
   Genes: 981213.3.1131_36.peg

17. Malate dehydrogenase (ubiquinone 8 as acceptor), EC 1.1.5.4
   L-malate + Ubiquinone-8 → Oxaloacetate + Ubiquinol-8  (cytoplasm)
   Genes: 981213.3.4_40.peg